Reactions with no subsystem in Helicobacter pylori B45
Subsystem of AGORA2 Helicobacter pylori B45, a genome-scale metabolic model of Helicobacter pylori B45, version 2.01. It holds 12 reactions.

1. R Group to Palmitate Conversion (ARTPLM2)
   R total 2 coenzyme A → Palmitoyl-CoA (n-C16:0CoA)  (cytoplasm)

2. fatty acid synthase (n-C24:0), lumped reaction (FAS240_L)
   9 H+ + 3 Malonyl-CoA + 6 NADPH + octadecanoate (n-C18:0) → 3 CO2 + 3 CoA + 3 H2O + 6 NADP+ + tetracosanoate  (cytoplasm)

3. fatty acid synthase (n-C26:0) (FAS260)
   3 H+ + Malonyl-CoA + 2 NADPH + tetracosanoate → CO2 + CoA + H2O + cerotate + 2 NADP+  (cytoplasm)

4. Fatty-Acid- Coenzyme A Ligase (N-C26:0) (FACOAL260)
   ATP + CoA + cerotate ⇌ AMP + Hexacosanoyl-CoA (n-C26:0CoA) + Diphosphate  (cytoplasm)

5. R Group Artificial Flux (ARTFR52)
   Hexacosanoyl-CoA (n-C26:0CoA) → 1.625 R group 5 Coenzyme A  (cytoplasm)

6. R Total Flux (RTOT5)
   R group 5 Coenzyme A → R total Coenzyme A  (cytoplasm)

7. Esterification of Cholesterol to Cholesterol Ester (CHOLESACATc)
   R total Coenzyme A + cholesterol → CoA + cholesterol ester  (cytoplasm)

8. sn-glycerol 3-phosphate:ubiquinone oxidoreductase (SNG3POR)
   Glycerol 3-phosphate + Ubiquinone-8 ⇌ Dihydroxyacetone phosphate + Ubiquinol-8  (cytoplasm)

9. Sulfite oxidase (SULFOXc)
   2 Ferricytochrome c + H2O + Sulfite → 2 Ferrocytochrome C + 2 H+ + sulfate  (cytoplasm)

10. bio1
   0.0079397 10-Formyltetrahydrofolate + 0.0079397 2-Demethylmenaquinone 8 + 0.0079397 5-Methyltetrahydrofolate + 0.0079397 acyl carrier protein + 0.0018061 Peptidoglycan polymer (n subunits) + 0.0079397 Adenosylcobalamin + 0.26756 L-alanine + 0.0079397 S-Adenosyl-L-methionine + 0.1934 L-arginine + 0.14833 L-asparagine + 0.14833 L-aspartate + 41.2914 ATP + 0.0079397 calcium(2+) + 0.0079397 Chloride + 0.0085871 cardiolipin (tetraoctadecanoyl, n-C18:0) + 0.0085871 cardiolipin (14-methyl-hexadecanoyl, anteiso-C17) + 0.0085871 cardiolipin (15-methyl-hexadecanoyl, iso-C17) + 0.0079397 CoA + 0.0079397 Co2+ + 0.025039 core oligosaccharide lipid A + 0.026124 CTP + 0.0079397 Cu2+ + 0.056954 L-cysteine + 0.016395 dATP + 0.010482 dCTP + 0.010482 dGTP + DNA replication + 0.016395 dTTP + 0.0079397 FAD + 0.0079397 Fe2+ + 0.0079397 Fe3+ + 0.261 L-glutamine + 0.261 L-glutamate + 0.40933 Glycine + 0.0079397 Reduced glutathione + 0.042403 GTP + 41.257 H+ + 0.081948 L-histidine + 0.27043 L-isoleucine + 0.0079397 potassium + 0.02504 KDO(2)-lipid IV(A) with laurate + 0.34746 L-leucine + 0.3237 L-lysine + 0.1135 L-methionine + 0.0079397 magnesium + 0.0079397 Mn2+ + 0.0079397 Menaquinone 8 + 0.0079397 NAD+ + 0.0079397 NADP+ + 0.0085871 phosphatidylethanolamine (dioctadecanoyl, n-C18:0) + 0.0085871 Phosphatidylethanolamine (14-methyl-hexadecanoyl, anteiso-C17) + 0.0085871 Phosphatidylethanolamine (15-methyl-hexadecanoyl, iso-C17) + 0.0085871 Phosphatidylglycerol (dioctadecanoyl, n-C18:0) + 0.0085871 Phosphatidylglycerol (14-methyl-hexadecanoyl, anteiso-C17) + 0.0085871 Phosphatidylglycerol (15-methyl-hexadecanoyl, iso-C17) + 0.17619 L-phenylalanine + 0.0079397 Protoheme + 0.16103 L-proline + Protein biosynthesis + 0.0079397 Putrescine + 0.0079397 Pyridoxal 5-phosphate + 0.0079397 Ubiquinone-8 + 0.0079397 Riboflavin + RNA transcription + 0.21675 L-serine + 0.0079397 Siroheme + 0.0079397 sulfate + 0.0079397 Spermidine + 0.0079397 5,6,7,8-Tetrahydrofolate + 0.0079397 Thiamine diphosphate + 0.18684 L-threonine + 0.054496 L-tryptophan + 0.11104 L-tyrosine + 0.0018061 Undecaprenyl diphosphate + 0.028225 UTP + 0.30772 L-valine + 0.0079397 Zinc → 0.0072242 Peptidoglycan polymer (n-1 subunits) + 41.257 ADP + 0.0079397 apoprotein + Produced biomass + 0.0079397 Cobinamide + 0.0079397 5,6-Dimethylbenzimidazole + 45.354 H2O + 41.2491 phosphate + 0.1849 Diphosphate  (cytoplasm)

11. Cysteamine:Oxygen Oxidoreductase (r0539), EC 1.13.11.19
   cysteaminium + O2 ⇌ H+ + Hypotaurine  (cytoplasm)

12. Hypotaurine Oxidase (HYPTROX)
   2 Hypotaurine + O2 → 2 Taurine  (cytoplasm)